# O-Antigen repeat unit biosynthesis - Tolypothrix sp. PCC 7601
KEGG pathway toi00542
Organism: Tolypothrix sp. PCC 7601 (Prokaryotes > Bacteria > Cyanobacteriota > Tolypothrix)
Genes are placed on KEGG's reference pathway by orthology. The organism may not use every step.
Only part of this genome's gene assignments is listed here.
Class: Metabolism > Glycan biosynthesis and metabolism

[Genes]
- HG267_07060: undecaprenyl/decaprenyl-phosphate alpha-N-acetylglucosaminyl 1-phosphate transferase [K02851; EC 2.7.8.33, 2.7.8.35]
- HG267_10795: undecaprenyl/decaprenyl-phosphate alpha-N-acetylglucosaminyl 1-phosphate transferase [K02851; EC 2.7.8.33, 2.7.8.35]
- HG267_38165: hypothetical protein [K02851; EC 2.7.8.33, 2.7.8.35]
